Organism: Mus musculus
Category: Metabolic

Summary
A triglyceride (TG, triacylglycerol, TAG, or triacylglyceride) is an ester derived from glycerol and three fatty acids. Triglycerides are the main constituents of body fat in humans and other animals, as well as vegetable fat. They are also present in the blood to enable the bidirectional transference of adipose fat and blood glucose from the liver, and are a major component of human skin oils (Wikipedia). De novo biosynthesis of triglycerides is also known as the phosphatidic acid pathway, and it is mainly associated with the liver and adipose tissue. All membrane-localized enzymes are coloured dark green in the image. First, dihydroxyacetone phosphate (or glycerone phosphate) from glycolysis is used by the cytosolic enzyme glycerol-3-phosphate dehydrogenase [NAD(+)] to synthesize sn-glycerol 3-phosphate. Second, the mitochondrial outer membrane enzyme glycerol-3-phosphate acyltransferase esterifies an acyl-group to the sn-1 position of sn-glycerol 3-phosphate to form 1-acyl-sn-glycerol 3-phosphate (lysophosphatidic acid or LPA). The next three steps are localized to the endoplasmic reticulum membrane. The enzyme 1-acyl-sn-glycerol-3-phosphate acyltransferase converts LPA into phosphatidic acid (1,2-diacyl-sn-glycerol 3-phosphate) by esterifying an acyl-group to the sn-2 position of the glycerol backbone. Next, magnesium-dependent phosphatidate phosphatase catalyzes the conversion of phosphatidic acid into diacylglycerol. Last, the enzyme diacylglycerol O-acyltransferase synthesizes triacylglycerol from diacylglycerol and a fatty acyl-CoA.

Steps
1. NADH + Dihydroxyacetone phosphate + Hydrogen Ion => NAD + Glycerol 3-phosphate; catalyst: Glycerol-3-phosphate dehydrogenase [NAD(+)], cytoplasmic (Gpd1)
2. gamma-Linolenoyl-CoA + Glycerol 3-phosphate => Coenzyme A + LPA(18:3(6Z,9Z,12Z)/0:0); catalyst: Glycerol-3-phosphate acyltransferase 1, mitochondrial (Gpam)
3. Transport: LPA(18:3(6Z,9Z,12Z)/0:0) [Mitochondrial Outer Membrane] => LPA(18:3(6Z,9Z,12Z)/0:0) [Endoplasmic Reticulum Membrane]
4. Gondoyl-CoA + LPA(18:3(6Z,9Z,12Z)/0:0) => Coenzyme A + PA(18:3(6Z,9Z,12Z)/20:1(11Z)); catalyst: 1-acyl-sn-glycerol-3-phosphate acyltransferase beta (Agpat2)
5. Water + PA(18:3(6Z,9Z,12Z)/20:1(11Z)) => DG(18:3(6Z,9Z,12Z)/20:1(11Z)/0:0) + Phosphate; catalyst: Phosphatidate phosphatase LPIN1 (Lpin1)
6. DG(18:3(6Z,9Z,12Z)/20:1(11Z)/0:0) + Gondoyl-CoA => Coenzyme A + TG(18:3(6Z,9Z,12Z)/20:1(11Z)/20:1(11Z)); catalyst: Diacylglycerol O-acyltransferase 1 (Dgat1)

Linked pathways
Glycolysis via Dihydroxyacetone phosphate

Proteins
Diacylglycerol O-acyltransferase 1 (Dgat1, Q9Z2A7); Glycerol-3-phosphate acyltransferase 1, mitochondrial (Gpam, Q61586); Phosphatidate phosphatase LPIN1 (Lpin1, Q91ZP3); 1-acyl-sn-glycerol-3-phosphate acyltransferase beta (Agpat2, Q8K3K7); Glycerol-3-phosphate dehydrogenase [NAD(+)], cytoplasmic (Gpd1, P13707)

Metabolites
Coenzyme A; DG(18:3(6Z,9Z,12Z)/20:1(11Z)/0:0); Dihydroxyacetone phosphate; Glycerol 3-phosphate; Gondoyl-CoA; Hydrogen Ion; LPA(18:3(6Z,9Z,12Z)/0:0); NAD; NADH; PA(18:3(6Z,9Z,12Z)/20:1(11Z)); Phosphate; TG(18:3(6Z,9Z,12Z)/20:1(11Z)/20:1(11Z)); Water; gamma-Linolenoyl-CoA

References
PMID 8944226

Pathway: De Novo Triacylglycerol Biosynthesis TG(18:3(6Z,9Z,12Z)/20:1(11Z)/20:1(11Z)) (SMP0066933, PW067943)